One subsystem of KBase model GCF_000195735.1, a genome-scale metabolic model of Rickettsia prowazekii str. Madrid E: 15 reactions and 8 genes.
The model file names no subsystems; reactions are grouped by the subsystem or pathway that their identifiers have in BiGG, VMH, KEGG or MetaCyc, so a group may be only a fragment of its pathway.

1. solanesyl-diphosphate:4-hydroxybenzoate nonaprenyltransferase, EC 2.5.1.39
   4-Hydroxybenzoate + Solanesyl diphosphate ⇌ PPi + H+ + Nonaprenyl-4-hydroxybenzoate  (cytosol)
   Genes: RP686

2. L-Tyrosine:2-oxoglutarate aminotransferase, EC 2.6.1.1, 2.6.1.5, 2.6.1.57
   2-Oxoglutarate + L-Tyrosine ⇌ L-Glutamate + p-hydroxyphenylpyruvate  (cytosol)
   Genes: RP091

3. all-trans-octaprenyl-diphosphate:4-hydroxybenzoate 3-octaprenyltransferase, EC 2.5.1.-, 2.5.1.39
   4-Hydroxybenzoate + Farnesylfarnesylgeraniol → PPi + H+ + 3-Octaprenyl-4-hydroxybenzoate  (cytosol)
   Genes: RP686

4. 3-octaprenyl-4-hydroxybenzoate carboxy-lyase, EC 4.1.1.-
   H+ + 3-Octaprenyl-4-hydroxybenzoate → CO2 + 2-Octaprenylphenol  (cytosol)
   Genes: RP821 or RP541

5. rxn03394, EC 1.14.13.-
   NADPH + O2 + H+ + 2-Octaprenylphenol → H2O + NADP + 2-Octaprenyl-6-hydroxyphenol  (cytosol)
   Genes: RP678 and RP679

6. S-adenosyl-L-methionine:3-(all-trans-octaprenyl)benzene-1,2-diol 2-O-methyltransferase, EC 2.1.1.222
   S-Adenosyl-L-methionine + 2-Octaprenyl-6-hydroxyphenol ⇌ S-Adenosyl-homocysteine + H+ + 2-Octaprenyl-6-methoxyphenol  (cytosol)
   Genes: RP622

7. 3-demethylubiquinone-9 3-o-methyltransferase, EC 2.1.1.64
   S-Adenosyl-L-methionine + 2-Octaprenyl-3-methyl-5-hydroxy-6-methoxy-1,4-benzoquinone ⇌ S-Adenosyl-homocysteine + H+ + Ubiquinone-8  (cytosol)
   Genes: RP622

8. chorismate pyruvate-lyase (4-hydroxybenzoate-forming), EC 4.1.3.40
   Pyruvate + 4-Hydroxybenzoate → Chorismate  (cytosol)

9. Chorismate hydroxymutase, EC 5.4.4.2, 5.4.99.6
   Chorismate → Isochorismate  (cytosol)

10. rxn03397_c0, EC 2.1.1.201
   S-Adenosyl-L-methionine + 2-Octaprenyl-6-methoxy-1,4-benzoquinone → S-Adenosyl-homocysteine + H+ + 2-Octaprenyl-3-methyl-6-methoxy-1,4-benzoquinone  (cytosol)

11. 2-Octaprenyl-3-methyl-6-methoxy-1,4-benzoquinone ,NADPH2:oxygen oxidoreductase, EC 1.14.13.-
   NADPH + O2 + H+ + 2-Octaprenyl-3-methyl-6-methoxy-1,4-benzoquinone → H2O + NADP + 2-Octaprenyl-3-methyl-5-hydroxy-6-methoxy-1,4-benzoquinone  (cytosol)
   Genes: RP190

12. (1R,6R)-6-hydroxy-2-succinylcyclohexa-2,4-diene-1-carboxylate hydrolyase (2-succinylbenzoate-forming), EC 4.2.1.113
   SHCHC → H2O + Succinylbenzoate  (cytosol)

13. O-Succinylbenzoate:CoA ligase (AMP-forming), EC 6.2.1.26
   ATP + CoA + Succinylbenzoate → PPi + AMP + H+ + Succinylbenzoyl-CoA  (cytosol)

14. O-Succinylbenzoyl-CoA 1,4-dihydroxy-2-naphthoate-lyase, EC 4.1.3.36
   Succinylbenzoyl-CoA → CoA + 1-4-Dihydroxy-2-naphthoate  (cytosol)

15. trans-cinnamate,NADPH:oxygen oxidoreductase (4-hydroxylating), EC 1.14.13.11
   H2O + NADP + 4-Coumarate → NADPH + O2 + H+ + (E)-Cinnamate  (cytosol)

Genes: RP622, RP686, RP091, RP190, RP821, RP541, RP678, RP679

Subsystem: Ubiquinone and other terpenoid-quinone biosynthesis